One subsystem of EMBL GEMs Jonquetella anthropi DSM 22815, a genome-scale metabolic model of Jonquetella anthropi DSM 22815: 13 reactions and 6 genes.
The model file names no subsystems; reactions are grouped by the subsystem or pathway that their identifiers have in BiGG, VMH, KEGG or MetaCyc, so a group may be only a fragment of its pathway.

reaction | equation | compartment | EC | gene rule | PMID
Acyl-CoA dehydrogenase (octadecanoyl-CoA) | FAD + Stearoyl-CoA (n-C18:0CoA) <=> FADH2 + Trans-Octadec-2-enoyl-CoA | cytosol | - | - | -
3-cis-2-trans-enoyl-CoA isomerase | Octadecenoyl-CoA (n-C18:1CoA) <=> Trans-Octadec-2-enoyl-CoA | cytosol | 5.3.3.8 | - | -
Acetyl-CoA C-acetyltransferase | 2 Acetyl-CoA <=> Acetoacetyl-CoA + CoA | cytosol | 2.3.1.9 | WP_008522431.1 | -
3-ketoacyl-CoA thiolase | Acetoacetyl-CoA + CoA => 2 Acetyl-CoA | cytosol | 2.3.1.9 | - | -
Acetyl-CoA C-acyltransferase (butanoyl-CoA) (r) | Acetyl-CoA + Butanoyl-CoA <=> 3-Oxohexanoyl-CoA + CoA | cytosol | 2.3.1.9 | - | -
Acetyl-CoA carboxylase | Acetyl-CoA + ATP + Bicarbonate => ADP + H+ + Malonyl-CoA + Phosphate | cytosol | 6.4.1.2 | - | -
Malonyl-CoA-ACP transacylase | Acyl carrier protein + Malonyl-CoA <=> CoA + Malonyl-[acyl-carrier protein] | cytosol | 2.3.1.86 | WP_008520410.1 or (WP_008520410.1 and WP_008520413.1) | -
Beta-ketoacyl-ACP synthase | Acetyl-ACP + H+ + Malonyl-[acyl-carrier protein] => Acyl carrier protein + Acetoacetyl-ACP + CO2 | cytosol | 2.3.1.86 | WP_008520415.1 | -
Acetyl-CoA ACP transacylase | Acyl carrier protein + Acetyl-CoA <=> Acetyl-ACP + CoA | cytosol | 2.3.1.86 | WP_008520415.1 | -
Beta-ketoacyl-ACP synthase (2) | Acetyl-CoA + H+ + Malonyl-[acyl-carrier protein] => Acetoacetyl-ACP + CO2 + CoA | cytosol | 2.3.1.180 | WP_008520415.1 or WP_008521760.1 | -
Malonyl-ACP decarboxylase | H+ + Malonyl-[acyl-carrier protein] => Acetyl-ACP + CO2 | cytosol | 4.1.1.87 | WP_008520415.1 | -
CDP-Diacylglycerol pyrophostatase (Ecoli) | H2O + 0.02 CDPdiacylglycerol (E coli) => CMP + 2 H+ + 0.02 Phosphatidate (E.coli) | cytosol | - | - | -
CDP-Diacylglycerol synthetase (Ecoli) | CTP + H+ + 0.02 Phosphatidate (E.coli) <=> Diphosphate + 0.02 CDPdiacylglycerol (E coli) | cytosol | - | WP_008520975.1 | -

Genes: WP_008522431.1, WP_008520415.1, WP_008520975.1, WP_008521760.1, WP_008520410.1, WP_008520413.1

Subsystem: Membrane Lipid Metabolism